AGORA2 Actinobacillus pleuropneumoniae serovar 12 str 1096: Vitamin B2 metabolism
Organism: Actinobacillus pleuropneumoniae serovar 12 str 1096
14 reactions and 12 genes.

1. 3,4-Dihydroxy-2-butanone-4-phosphate synthase (DB4PS), EC 4.1.99.12
   D-ribulose 5-phosphate(2-) -> 3,4-dihydroxy-2-butanone 4-phosphate + Formate + proton  (cytosol)
   Genes: 754261.3.434_6.peg

2. riboflavin synthase (RBFSa), EC 2.5.1.9
   4-(1-D-Ribitylamino)-5-aminouracil + 3,4-dihydroxy-2-butanone 4-phosphate -> 6,7-Dimethyl-8-(1-D-ribityl)lumazine + 2 Water + hydrogenphosphate  (cytosol)
   Genes: 754261.3.435_8.peg

3. riboflavin synthase (RBFSb), EC 2.5.1.9
   2 6,7-Dimethyl-8-(1-D-ribityl)lumazine -> 4-(1-D-Ribitylamino)-5-aminouracil + Riboflavin  (cytosol)
   Genes: 754261.3.433_10.peg

4. Riboflavin Kinase (RBFK), EC 2.7.1.26
   ATP + Riboflavin -> ADP + FMN + proton  (cytosol)
   Genes: 754261.3.71_17_19.peg

5. FMN Adenylyltransferase (FMNAT), EC 2.7.7.2
   ATP + FMN + proton -> Flavin adenine dinucleotide oxidized + Diphosphate  (cytosol)
   Genes: 754261.3.71_17_19.peg

6. FMN reductase (FMNRx), EC 1.5.1.29
   FMN + proton + Nicotinamide adenine dinucleotide - reduced -> Reduced FMN + Nicotinamide adenine dinucleotide  (cytosol)
   Genes: WP_005616361.1

7. diaminohydroxyphosphoribosylaminopryrimidine deaminase (25drapp) (DHPPDA2), EC 3.5.4.26
   2,5-Diamino-6-(ribosylamino)-4-(3H)-pyrimidinone 5-phosphate + Water + proton -> 5-Amino-6-(5-phosphoribosylamino)uracil + Ammonium  (cytosol)
   Genes: 754261.3.432_2_5.peg

8. 5-amino-6-(5-phosphoribosylamino)uracil reductase (APRAUR), EC 1.1.1.193
   5-Amino-6-(5-phosphoribosylamino)uracil + proton + Nicotinamide adenine dinucleotide phosphate - reduced -> 5-Amino-6-(5-phosphoribitylamino)uracil + Nicotinamide adenine dinucleotide phosphate  (cytosol)
   Genes: 754261.3.432_2_5.peg

9. pyrimidine phosphatase (PMDPHT), EC 3.1.3.-
   5-Amino-6-(5-phosphoribitylamino)uracil + Water -> 4-(1-D-Ribitylamino)-5-aminouracil + hydrogenphosphate  (cytosol)

10. Ferroxidase (FERO), EC 1.16.3.1
   4 Fe2+ + 4 proton + O2 -> 4 Fe3+ + 2 Water  (cytosol)
   Genes: APPSER12_RS07590

11. GTP cyclohydrolase II (GTPCII), EC 3.5.4.25
   GTP + 3 Water -> 2,5-Diamino-6-hydroxy-4-(5-phosphoribosylamino)-pyrimidine + Formate + 2 proton + Diphosphate  (cytosol)
   Genes: 754261.3.434_6.peg

12. diaminohydroxyphosphoribosylaminopyrimidine deaminase (DHPPDA), EC 3.5.4.26
   2,5-Diamino-6-hydroxy-4-(5-phosphoribosylamino)-pyrimidine + Water + proton -> 5-Amino-6-(5-phosphoribosylamino)uracil + Ammonium  (cytosol)
   Genes: APPSER12_RS02080 and APPSER12_RS02080

13. GTP diphosphokinase (GTPDPK), EC 2.7.6.5
   ATP + GTP -> AMP + Guanosine 3-diphosphate 5-triphosphate + proton  (cytosol)
   Genes: APPSER12_RS02195 or APPSER12_RS09290 or WP_005600509.1

14. 5-Nucleotidase (dTMP) (NTD5_a), EC 3.1.3.35, 3.1.3.5, 3.1.3.89
   Water + NMN -> hydrogenphosphate + N-Ribosylnicotinamide  (cytosol)
   Genes: APPSER12_RS08885

Genes: 754261.3.432_2_5.peg, 754261.3.434_6.peg, APPSER12_RS02080, APPSER12_RS07590, 754261.3.71_17_19.peg, WP_005616361.1, APPSER12_RS02195, APPSER12_RS09290, WP_005600509.1, APPSER12_RS08885, 754261.3.435_8.peg, 754261.3.433_10.peg